Lactobacillus plantarum 19L3 (Tjmoutinho/Lactobacillus): Lysine degradation
Organism: Lactiplantibacillus plantarum 19L3
3 reactions and 2 genes.
The model file names no subsystems; reactions are grouped by the subsystem or pathway that their identifiers have in BiGG, VMH, KEGG or MetaCyc, so a group may be only a fragment of its pathway.

- L-3-Aminobutyryl-CoA <-> NH3 + H+ + Crotonyl-CoA in the cytosol. L-3-Aminobutyryl-CoA ammonia-lyase (EC 4.3.1.14), encoded by 1399793_._4_._peg_._1726.
- 2-Oxo-6-aminocaproate -> H2O + H+ + delta1-Piperideine-2-carboxylate in the cytosol. 6-Amino-2-oxohexanoate cyclation, no gene assigned.
- H2O + NADP + Lysopine <-> NADPH + Pyruvate + L-Lysine + H+ in the cytosol. N2-(D-1-carboxylethyl)-L-lysine:NADP+ oxidoreductase (L-lysine-forming) (EC 1.5.1.16), encoded by 1399793_._4_._peg_._1323.